One subsystem of AGORA2 Staphylococcus aureus O11, a genome-scale metabolic model of Staphylococcus aureus O11, version 2.01: 24 reactions and 9 genes.

1. Hydroxybenzoate octaprenyltransferase, EC 2.5.1.39
   4-hydroxybenzoate + all-trans-Octaprenyl diphosphate => 3-Octaprenyl-4-hydroxybenzoate + Diphosphate  (cytosol)

2. Octaprenyl-hydroxybenzoate decarboxylase, EC 4.1.1.-
   3-Octaprenyl-4-hydroxybenzoate + H+ => 2-Octaprenylphenol + CO2  (cytosol)

3. 2-Octaprenylphenol hydroxylase (anaerobic)
   2-Octaprenylphenol + 2 ATP + 3 H2O + NAD+ => 2-Octaprenyl-6-hydroxyphenol + 2 ADP + 3 H+ + NADH + 2 phosphate  (cytosol)

4. 2-octaprenyl-6-hydroxyphenol methylase, EC 2.1.1.222, 2.1.1.64
   2-Octaprenyl-6-hydroxyphenol + S-Adenosyl-L-methionine => 2-Octaprenyl-6-methoxyphenol + S-Adenosyl-L-homocysteine + H+  (cytosol)

5. 2-octaprenyl-6-methoxyphenol hydroxylase (anaerobic), EC 1.14.13.-
   2-Octaprenyl-6-methoxyphenol + 2 ATP + 3 H2O + NAD+ => 2-Octaprenyl-6-methoxy-1,4-benzoquinol + 2 ADP + 3 H+ + NADH + 2 phosphate  (cytosol)

6. 2-Octaprenyl-6-methoxy-benzoquinol methylase, EC 2.1.1.201
   2-Octaprenyl-6-methoxy-1,4-benzoquinol + S-Adenosyl-L-methionine => 2-Octaprenyl-3-methyl-6-methoxy- 1,4-benzoquinol + S-Adenosyl-L-homocysteine + H+  (cytosol)

7. 2-Octaprenyl-3-methyl-6-methoxy-1,4-benzoquinol hydroxylase (anaerobic), EC 1.14.13.-
   2-Octaprenyl-3-methyl-6-methoxy- 1,4-benzoquinol + 2 ATP + 3 H2O + NAD+ => 2-Octaprenyl-3-methyl-5-hydroxy-6-methoxy-1,4-benzoquinol + 2 ADP + 3 H+ + NADH + 2 phosphate  (cytosol)

8. 3-Dimethylubiquinonol 3-methyltransferase, EC 2.1.1.64
   2-Octaprenyl-3-methyl-5-hydroxy-6-methoxy-1,4-benzoquinol + S-Adenosyl-L-methionine => S-Adenosyl-L-homocysteine + H+ + Ubiquinol-8  (cytosol)

9. S-adenosylmethione,2-demthylmenaquinone methyltransferase (menaquinone 7)
   S-Adenosyl-L-homocysteine + Menaquinol 7 + NADP+ => 2-Demethylmenaquinone 7 + S-Adenosyl-L-methionine + NADPH  (cytosol)

10. 1,4-dihydroxy-2-naphthoate polyprenyltransferase, EC 2.5.1.74
   2-Demethylmenaquinone 7 + CO2 + NADH + Diphosphate => 1,4-Dihydroxy-2-naphthoate + all-trans-Heptaprenyl diphosphate + NAD+  (cytosol)

11. 1,4-dihydroxy-2-naphthoate octaprenyltransferase
   1,4-Dihydroxy-2-naphthoate + all-trans-Octaprenyl diphosphate => 2-Demethylmenaquinone 8 + CO2 + H+ + Diphosphate  (cytosol)
   Genes: 948561.3.2545.peg

12. S-adenosylmethione:2-demthylmenaquinone methyltransferase (menaquinone 8)
   2-Demethylmenaquinone 8 + S-Adenosyl-L-methionine <=> S-Adenosyl-L-homocysteine + H+ + Menaquinone 8  (cytosol)
   Genes: 948561.3.1589.peg

13. 1,4-dihydroxy-2-naphthoate octaprenyltransferase, EC 2.5.1.74
   1,4-Dihydroxy-2-naphthoate + H+ + all-trans-Octaprenyl diphosphate => 2-Demethylmenaquinol 8 + CO2 + Diphosphate  (cytosol)

14. S-adenosylmethione:2-demthylmenaquinole methyltransferase (menaquinone 8), EC 2.1.1.163
   2-Demethylmenaquinol 8 + S-Adenosyl-L-methionine => S-Adenosyl-L-homocysteine + H+ + Menaquinol 8  (cytosol)

15. 2 succinyl 6 hydroxy 2 4 cyclohexadiene 1 carboxylate synthase, EC 4.2.99.20, 2.2.1.9
   2-Oxoglutarate + H+ + Isochorismate <=> 2-Succinyl-6-hydroxy-2,4-cyclohexadiene-1-carboxylate + CO2 + Pyruvate  (cytosol)

16. O-succinylbenzoate-CoA synthase, EC 4.2.1.-
   2-Succinyl-6-hydroxy-2,4-cyclohexadiene-1-carboxylate => H2O + o-Succinylbenzoate  (cytosol)
   Genes: 948561.3.2084.peg

17. o-succinylbenzoate-CoA ligase, EC 6.2.1.26
   ATP + CoA + o-Succinylbenzoate => AMP + Diphosphate + O-Succinylbenzoyl-CoA  (cytosol)
   Genes: 948561.3.2085.peg

18. 1,4-dihydroxy-2-naphthoyl-CoA synthase
   H+ + O-Succinylbenzoyl-CoA => 1,4-Dihydroxy-2-naphthoyl-CoA + H2O  (cytosol)
   Genes: SaO11_00931

19. 1,4-dihydroxy-2-naphthoyl-CoA hydrolase
   1,4-Dihydroxy-2-naphthoyl-CoA + H2O => CoA + 1,4-Dihydroxy-2-naphthoate + H+  (cytosol)

20. naphthoate synthase, EC 4.1.3.36
   O-Succinylbenzoyl-CoA => CoA + 1,4-Dihydroxy-2-naphthoate  (cytosol)
   Genes: 948561.3.2148.peg

21. 4-hydroxybenzoate:pyruvate ligase, reversible
   4-hydroxybenzoate + Pyruvate <=> chorismate  (cytosol)

22. isochorismate synthase, EC 5.4.99.6
   chorismate <=> Isochorismate  (cytosol)
   Genes: 948561.3.2546.peg

23. 2-succinyl-5-enolpyruvyl-6-hydroxy-3-cyclohexene-1-carboxylic-acid synthase, EC 2.2.1.9
   2-Oxoglutarate + H+ + Isochorismate => 2-Succinyl-5-enolpyruvyl-6-hydroxy-3-cyclohexene-1-carboxylate + CO2  (cytosol)
   Genes: 948561.3.2146.peg

24. 2-succinyl-6-hydroxy-2,4-cyclohexadiene-1-carboxylate synthase, EC 4.2.99.20
   2-Succinyl-5-enolpyruvyl-6-hydroxy-3-cyclohexene-1-carboxylate => 2-Succinyl-6-hydroxy-2,4-cyclohexadiene-1-carboxylate + Pyruvate  (cytosol)
   Genes: 948561.3.2147.peg

Subsystem: Ubiquinone and other terpenoid-quinone biosynthesis